# De Novo Triacylglycerol Biosynthesis TG(14:1(9Z)/14:0/18:1(9Z)) (SMP0020642, PW021517)

Organism: Homo sapiens
Category: Metabolite Pathway / Metabolic

## Reactions
1. NADH + Dihydroxyacetone phosphate + Hydrogen Ion => NAD + Glycerol 3-phosphate; enzyme: Glycerol-3-phosphate dehydrogenase [NAD(+)], cytoplasmic (GPD1)
2. Myristoleoyl-CoA + Glycerol 3-phosphate => Coenzyme A + LPA(14:1(9Z)/0:0); enzyme: Glycerol-3-phosphate acyltransferase 1, mitochondrial (GPAM)
3. LPA(14:1(9Z)/0:0) + Tetradecanoyl-CoA => Coenzyme A + PA(14:1(9Z)/14:0); enzyme: 1-acyl-sn-glycerol-3-phosphate acyltransferase alpha (AGPAT1)
4. Water + PA(14:1(9Z)/14:0) => DG(14:1(9Z)/14:0/0:0) + Phosphate; enzyme: Phosphatidate phosphatase LPIN1 (LPIN1)
5. DG(14:1(9Z)/14:0/0:0) + Oleoyl-CoA => Coenzyme A + TG(14:1(9Z)/14:0/18:1(9Z)); enzyme: Diacylglycerol O-acyltransferase 1 (DGAT1)

## Linked pathways
Glycolysis via Dihydroxyacetone phosphate

## Proteins
Glycerol-3-phosphate acyltransferase 1, mitochondrial (GPAM, Q9HCL2); Glycerol-3-phosphate dehydrogenase [NAD(+)], cytoplasmic (GPD1, P21695); 1-acyl-sn-glycerol-3-phosphate acyltransferase alpha (AGPAT1, Q99943); Diacylglycerol O-acyltransferase 1 (DGAT1, O75907); Phosphatidate phosphatase LPIN1 (LPIN1, Q14693)

## Metabolites
Coenzyme A; DG(14:1(9Z)/14:0/0:0); Dihydroxyacetone phosphate; Glycerol 3-phosphate; Hydrogen Ion; LPA(14:1(9Z)/0:0); Myristoleoyl-CoA; NAD; NADH; Oleoyl-CoA; PA(14:1(9Z)/14:0); Phosphate; TG(14:1(9Z)/14:0/18:1(9Z)); Tetradecanoyl-CoA; Water

## Description
A triglyceride (TG, triacylglycerol, TAG, or triacylglyceride) is an ester derived from glycerol and three fatty acids. Triglycerides are the main constituents of body fat in humans and other animals, as well as vegetable fat. They are also present in the blood to enable the bidirectional transference of adipose fat and blood glucose from the liver, and are a major component of human skin oils. (Wikipedia) De novo biosynthesis of triglycerides is also known as the phosphatidic acid pathway, and it is mainly associated with the liver and adipose tissue. All membrane-localized enzymes are coloured dark green in the image. First, dihydroxyacetone phosphate (or glycerone phosphate) from glycolysis is used by the cytosolic enzyme glycerol-3-phosphate dehydrogenase [NAD(+)] to synthesize sn-glycerol 3-phosphate. Second, the mitochondrial outer membrane enzyme glycerol-3-phosphate acyltransferase esterifies an acyl-group to the sn-1 position of sn-glycerol 3-phosphate to form 1-acyl-sn-glycerol 3-phosphate (lysophosphatidic acid or LPA). The next three steps are localized to the endoplasmic reticulum membrane. The enzyme 1-acyl-sn-glycerol-3-phosphate acyltransferase converts LPA into phosphatidic acid (1,2-diacyl-sn-glycerol 3-phosphate) by esterifying an acyl-group to the sn-2 position of the glycerol backbone. Next, magnesium-dependent phosphatidate phosphatase catalyzes the conversion of phosphatidic acid into diacylglycerol. Last, the enzyme diacylglycerol O-acyltransferase synthesizes triacylglycerol from diacylglycerol and a fatty acyl-CoA.

## References
PMID 18238778, PMID 21873652, PMID 16214399, PMID 8944226, PMID 24549054, PMID 7772607, PMID 14702039, PMID 17974005